A KEGG organism pathway
Organism: Leisingera sp. M523 (Prokaryotes > Bacteria > Alphaproteobacteria > Leisingera)
Projected from a reference pathway through KEGG orthologs, so not all of it need apply to this organism.

Reaction sequence 1 (genes listed for only part of it)
1. Acetyl-CoA => Malonyl-CoA. ATP + Acetyl-CoA + HCO3- <=> ADP + Orthophosphate + Malonyl-CoA (R00742, EC 6.4.1.2). Catalysed by acetyl-CoA carboxylase, biotin carboxylase subunit: accC (K3557_09720); acetyl-CoA carboxylase carboxyl transferase subunit alpha: K3557_01870; acetyl-CoA carboxylase carboxyl transferase subunit beta: accD (K3557_20120); acetyl-CoA carboxylase biotin carboxyl carrier protein: accB (K3557_09715).
2. Malonyl-CoA => 3-Oxopropanoate. Reaction R00740. No gene is listed for this step.
3. 3-Oxopropanoate => 3-Hydroxypropanoate. Reaction R09289. No gene is listed for this step.
4. 3-Hydroxypropanoate => 3-Hydroxypropionyl-CoA. Reaction R09286. No gene is listed for this step.
5. 3-Hydroxypropionyl-CoA => Propenoyl-CoA. Reaction R03045. No gene is listed for this step.
6. Propenoyl-CoA => Propanoyl-CoA. Reaction R00919. No gene is listed for this step.
7. Propanoyl-CoA => (S)-Methylmalonyl-CoA. Reaction R01859. No gene is listed for this step.
8. (S)-Methylmalonyl-CoA => (R)-Methylmalonyl-CoA. (R)-Methylmalonyl-CoA <=> (S)-Methylmalonyl-CoA (R02765, EC 5.1.99.1). Catalysed by methylmalonyl-CoA/ethylmalonyl-CoA epimerase: mce (K3557_04360).
9. (R)-Methylmalonyl-CoA <=> Succinyl-CoA (R00833, EC 5.4.99.2). Catalysed by methylmalonyl-CoA mutase: scpA (K3557_05510).
10. Succinyl-CoA => Succinate. Reaction R00406. No gene is listed for this step.
11. Succinate <=> Fumarate. Quinone + Succinate <=> Hydroquinone + Fumarate (R02164, EC 1.3.5.1). Catalysed by succinate dehydrogenase flavoprotein subunit: sdhA (K3557_14205); succinate dehydrogenase iron-sulfur subunit: K3557_14195; succinate dehydrogenase cytochrome b subunit: sdhC (K3557_14215); succinate dehydrogenase membrane anchor subunit: sdhD (K3557_14210).
12. Fumarate <=> (S)-Malate. (S)-Malate <=> Fumarate + H2O (R01082, EC 4.2.1.2). Catalysed by fumarate hydratase, class II: fumC (K3557_07125).
13. (S)-Malate => L-Malyl-CoA. Reaction R00406. No gene is listed for this step.
14. L-Malyl-CoA <=> Acetyl-CoA + Glyoxylate (R00473, EC 4.1.3.24). Catalysed by malyl-CoA/(S)-citramalyl-CoA lyase: K3557_01895.
15. From the product of step 6: Propanoyl-CoA => L-erythro-3-Methylmalyl-CoA. Propanoyl-CoA + Glyoxylate <=> L-erythro-3-Methylmalyl-CoA (R00934, EC 4.1.3.24). Catalysed by malyl-CoA/(S)-citramalyl-CoA lyase: K3557_01895.
16. L-erythro-3-Methylmalyl-CoA => 2-Methylfumaryl-CoA. L-erythro-3-Methylmalyl-CoA <=> 2-Methylfumaryl-CoA + H2O (R05076, EC 4.2.1.148). Catalysed by 2-methylfumaryl-CoA hydratase: K3557_14260.
17. 2-Methylfumaryl-CoA => 3-Methylfumaryl-CoA. Reaction R09283. No gene is listed for this step.
18. 3-Methylfumaryl-CoA => (3S)-Citramalyl-CoA. 3-Methylfumaryl-CoA + H2O <=> (3S)-Citramalyl-CoA (R09282, EC 4.2.1.153). Catalysed by 3-methylfumaryl-CoA hydratase: K3557_15845.
19. (3S)-Citramalyl-CoA <=> Acetyl-CoA + Pyruvate (R00237, EC 4.1.3.25). Catalysed by malyl-CoA/(S)-citramalyl-CoA lyase: K3557_01895.

Reaction sequence 2 (genes listed for only part of it)
1. Acetyl-CoA => Pyruvate. Reaction R01196 or R10866. No gene is listed for this step.
2. Pyruvate => Phosphoenolpyruvate. ATP + Pyruvate + Orthophosphate <=> AMP + Phosphoenolpyruvate + Diphosphate (R00206, EC 2.7.9.1). Catalysed by pyruvate, orthophosphate dikinase: K3557_03490.
3. Phosphoenolpyruvate => Oxaloacetate. Reaction R00345. No gene is listed for this step.
Alternative to steps 2-3: Pyruvate => Oxaloacetate. ATP + Pyruvate + HCO3- <=> ADP + Orthophosphate + Oxaloacetate (R00344, EC 6.4.1.1). Catalysed by pyruvate carboxylase: K3557_11910.
4. Oxaloacetate => (S)-Malate. (S)-Malate + NAD+ <=> Oxaloacetate + NADH + H+ (R00342, EC 1.1.1.37). Catalysed by malate dehydrogenase: mdh (K3557_14290).
5. (S)-Malate <=> Fumarate. Reaction R01082 (fumC), as in step 12 of reaction sequence 1.
6. Fumarate <=> Succinate. Reaction R02164 (sdhA, K3557_14195, sdhC, sdhD), as in step 11 of reaction sequence 1.
7. Succinate => Succinyl-CoA. ATP + Succinate + CoA <=> ADP + Orthophosphate + Succinyl-CoA (R00405, EC 6.2.1.5). Catalysed by succinyl-CoA synthetase alpha subunit: sucD (K3557_14310); succinyl-CoA synthetase beta subunit: sucC (K3557_14295).
8. Succinyl-CoA => 2-Oxoglutarate. Reaction R01197. No gene is listed for this step.
9. 2-Oxoglutarate => Isocitrate. Isocitrate + NADP+ <=> 2-Oxoglutarate + CO2 + NADPH + H+ (R00267, EC 1.1.1.42). Catalysed by isocitrate dehydrogenase: K3557_13115.
10. Isocitrate => cis-Aconitate. Isocitrate <=> cis-Aconitate + H2O (R01900, EC 4.2.1.3). Catalysed by aconitate hydratase A / 2-methylisocitrate dehydratase: acnA (K3557_07505).
11. cis-Aconitate => Citrate. Citrate <=> cis-Aconitate + H2O (R01325, EC 4.2.1.3). Catalysed by aconitate hydratase A / 2-methylisocitrate dehydratase: acnA.
12. Citrate => (3S)-Citryl-CoA. Reaction R01322. No gene is listed for this step.
13. (3S)-Citryl-CoA => Oxaloacetate + Acetyl-CoA. Reaction R00354. No gene is listed for this step.

Further reactions
Acetoacetyl-CoA => Acetyl-CoA. 2 Acetyl-CoA <=> CoA + Acetoacetyl-CoA (R00238, EC 2.3.1.9). Catalysed by acetyl-CoA C-acetyltransferase: K3557_10005, K3557_14425, K3557_17915, K3557_19750.
Formate + Tetrahydrofolate => 10-Formyltetrahydrofolate. Tetrahydrofolate + Formate + ATP <=> ADP + Orthophosphate + 10-Formyltetrahydrofolate (R00943, EC 6.3.4.3). Catalysed by formate--tetrahydrofolate ligase: K3557_03205.
10-Formyltetrahydrofolate => 5,10-Methenyltetrahydrofolate. 5,10-Methenyltetrahydrofolate + H2O <=> 10-Formyltetrahydrofolate + H+ (R01655, EC 3.5.4.9). Catalysed by methylenetetrahydrofolate dehydrogenase (NADP+) / methenyltetrahydrofolate cyclohydrolase: folD (K3557_03215).
5,10-Methenyltetrahydrofolate => 5,10-Methylenetetrahydrofolate. 5,10-Methylenetetrahydrofolate + NADP+ <=> 5,10-Methenyltetrahydrofolate + NADPH (R01220, EC 1.5.1.5). Catalysed by methylenetetrahydrofolate dehydrogenase (NADP+) / methenyltetrahydrofolate cyclohydrolase: folD.
5,10-Methylenetetrahydrofolate => 5-Methyltetrahydrofolate. 5-Methyltetrahydrofolate + NAD+ <=> 5,10-Methylenetetrahydrofolate + NADH + H+ (R07168, EC 1.5.1.54). Catalysed by methylenetetrahydrofolate reductase (NADH): metF (K3557_06020), K3557_08395.
Acetyl-CoA <=> Acetyl phosphate. Acetyl-CoA + Orthophosphate <=> CoA + Acetyl phosphate (R00230, EC 2.3.1.8). Catalysed by phosphate acetyltransferase: pta (K3557_15790).
Acetate => Acetyl-CoA. ATP + Acetate + CoA <=> AMP + Diphosphate + Acetyl-CoA (R00235, EC 6.2.1.1). Catalysed by acetyl-CoA synthetase: acs (K3557_09490), K3557_11460.

The pathway described above: Carbon fixation pathways in prokaryotes - Leisingera sp. M523
KEGG pathway leim00720
Class: Metabolism > Energy metabolism
